One subsystem of SRR9220487.asm1 (Gibbons-Lab/2021_microbiome_course_data), a genome-scale metabolic model of an organism or community that the file does not name: 23 reactions and 27 genes.
The model file names no subsystems; reactions are grouped by the subsystem or pathway that their identifiers have in BiGG, VMH, KEGG or MetaCyc, so a group may be only a fragment of its pathway.

reaction | equation | compartment | EC | gene rule | PMID
GABA transport via ABC system  periplasm | 4-Aminobutanoate [periplasm] + ATP [cytosol] + H2O [cytosol] -> 4-Aminobutanoate [cytosol] + ADP [cytosol] + H+ [cytosol] + Phosphate [cytosol] | several | - | k141_138_35 and k141_13_27 and k141_99_77 | -
L Alaninylglutamate  LalaLglu  transport via ABC system  periplasm | L-alanine-L-glutamate [periplasm] + ATP [cytosol] + H2O [cytosol] -> L-alanine-L-glutamate [cytosol] + ADP [cytosol] + H+ [cytosol] + Phosphate [cytosol] | several | - | k141_123_51 and k141_123_52 and k141_123_53 and k141_123_54 and k141_123_55 | -
L Alaninylhistidine  Ala His  transport via ABC system  periplasm | L alaninylhistidine [periplasm] + ATP [cytosol] + H2O [cytosol] -> ADP [cytosol] + L alaninylhistidine [cytosol] + H+ [cytosol] + Phosphate [cytosol] | several | - | k141_123_51 and k141_123_52 and k141_123_53 and k141_123_54 and k141_123_55 | -
L Alaninylleucine  Ala Leu  transport via ABC system  periplasm | L alaninylleucine [periplasm] + ATP [cytosol] + H2O [cytosol] -> ADP [cytosol] + L alaninylleucine [cytosol] + H+ [cytosol] + Phosphate [cytosol] | several | - | k141_123_51 and k141_123_52 and k141_123_53 and k141_123_54 and k141_123_55 | -
L Alaninylthreonine  Ala thr  transport via ABC system  periplasm | L alaninylthreonine [periplasm] + ATP [cytosol] + H2O [cytosol] -> ADP [cytosol] + L alaninylthreonine [cytosol] + H+ [cytosol] + Phosphate [cytosol] | several | - | k141_123_51 and k141_123_52 and k141_123_53 and k141_123_54 and k141_123_55 | -
L Alaninyltryptophan  Ala Trp  transport via ABC system  periplasm | L alaninyltryptophan [periplasm] + ATP [cytosol] + H2O [cytosol] -> ADP [cytosol] + L alaninyltryptophan [cytosol] + H+ [cytosol] + Phosphate [cytosol] | several | - | k141_123_51 and k141_123_52 and k141_123_53 and k141_123_54 and k141_123_55 | -
Carnosine transport via ABC system  periplasm | ATP [cytosol] + L-Carnosine [periplasm] + H2O [cytosol] -> ADP [cytosol] + L-Carnosine [cytosol] + H+ [cytosol] + Phosphate [cytosol] | several | - | k141_123_51 and k141_123_52 and k141_123_53 and k141_123_54 and k141_123_55 | -
D Ornithine transport via ABC system  periplasm | ATP [cytosol] + H2O [cytosol] + D-Ornithine [periplasm] -> ADP [cytosol] + H+ [cytosol] + D-Ornithine [cytosol] + Phosphate [cytosol] | several | - | k141_45_76 and k141_45_77 and k141_45_78 and k141_99_72 | -
D valine transport via ABC system  periplasm | ATP [cytosol] + H2O [cytosol] + D Valine [periplasm] -> ADP [cytosol] + H+ [cytosol] + Phosphate [cytosol] + D Valine [cytosol] | several | - | k141_53_23 and k141_53_26 and k141_53_27 and k141_53_28 and k141_53_29 | -
L Glycinylglutamine  Gly Gln  transport via ABC system  periplasm | ATP [cytosol] + L glycinylglutamine [periplasm] + H2O [cytosol] -> ADP [cytosol] + L glycinylglutamine [cytosol] + H+ [cytosol] + Phosphate [cytosol] | several | - | k141_123_51 and k141_123_52 and k141_123_53 and k141_123_54 and k141_123_55 | -
L Glycinylglutamate  Gly Glu  transport via ABC system  periplasm | ATP [cytosol] + L glycinylglutamate [periplasm] + H2O [cytosol] -> ADP [cytosol] + L glycinylglutamate [cytosol] + H+ [cytosol] + Phosphate [cytosol] | several | - | k141_123_51 and k141_123_52 and k141_123_53 and k141_123_54 and k141_123_55 | -
L Glycinilglycine  Gly Gly  transport via ABC system  periplasm | ATP [cytosol] + Glycylglycine [periplasm] + H2O [cytosol] -> ADP [cytosol] + Glycylglycine [cytosol] + H+ [cytosol] + Phosphate [cytosol] | several | - | k141_123_51 and k141_123_52 and k141_123_53 and k141_123_54 and k141_123_55 | -
L Glycinylmethionine  Gly Met  transport via ABC system  periplasm | ATP [cytosol] + L Glycinylmethionine [periplasm] + H2O [cytosol] -> ADP [cytosol] + L Glycinylmethionine [cytosol] + H+ [cytosol] + Phosphate [cytosol] | several | - | k141_123_51 and k141_123_52 and k141_123_53 and k141_123_54 and k141_123_55 | -
L Glycinilphenylalanin  Gly Phe  transport via ABC system  periplasm | ATP [cytosol] + Glycylphenylalanine [periplasm] + H2O [cytosol] -> ADP [cytosol] + Glycylphenylalanine [cytosol] + H+ [cytosol] + Phosphate [cytosol] | several | - | k141_123_51 and k141_123_52 and k141_123_53 and k141_123_54 and k141_123_55 | -
L Glycinylserine  Gly Ser  transport via ABC system  periplasm | ATP [cytosol] + L glycinylserine [periplasm] + H2O [cytosol] -> ADP [cytosol] + L glycinylserine [cytosol] + H+ [cytosol] + Phosphate [cytosol] | several | - | k141_123_51 and k141_123_52 and k141_123_53 and k141_123_54 and k141_123_55 | -
L Histidinylglycine  His Gly  transport via ABC system  periplasm | ATP [cytosol] + H2O [cytosol] + L histidinylglycine [periplasm] -> ADP [cytosol] + H+ [cytosol] + L histidinylglycine [cytosol] + Phosphate [cytosol] | several | - | k141_123_51 and k141_123_52 and k141_123_53 and k141_123_54 and k141_123_55 | -
L Histidinylhistidine  His His  transport via ABC system  periplasm | ATP [cytosol] + H2O [cytosol] + L histidinylhistidine [periplasm] -> ADP [cytosol] + H+ [cytosol] + L histidinylhistidine [cytosol] + Phosphate [cytosol] | several | - | k141_123_51 and k141_123_52 and k141_123_53 and k141_123_54 and k141_123_55 | -
L leucylleucine  leuleu  transport via ABC system  periplasm | ATP [cytosol] + H2O [cytosol] + Leucylleucine [periplasm] -> ADP [cytosol] + H+ [cytosol] + Leucylleucine [cytosol] + Phosphate [cytosol] | several | - | k141_123_51 and k141_123_52 and k141_123_53 and k141_123_54 and k141_123_55 | -
Phenylacetaldehyde transport via ABC system  periplasm | ATP [cytosol] + H2O [cytosol] + Phenylacetaldehyde [periplasm] -> ADP [cytosol] + H+ [cytosol] + Phenylacetaldehyde [cytosol] + Phosphate [cytosol] | several | - | k141_99_20 | -
Phenyl ethylamine transport via ABC system  periplasm | ATP [cytosol] + H2O [cytosol] + Phenethylamine [periplasm] -> ADP [cytosol] + H+ [cytosol] + Phenethylamine [cytosol] + Phosphate [cytosol] | several | - | k141_99_20 | -
Siroheme transport via ABC system  periplasm to cytosol | ATP [cytosol] + H2O [cytosol] + Siroheme [periplasm] -> ADP [cytosol] + H+ [cytosol] + Phosphate [cytosol] + Siroheme [cytosol] | several | - | k141_155_13 and k141_155_14 and k141_155_18 | -
Urea transport via ABC system (periplasm) | ATP [cytosol] + H2O [cytosol] + Urea [periplasm] -> ADP [cytosol] + H+ [cytosol] + Phosphate [cytosol] + Urea [cytosol] | several | - | k141_53_26 and k141_53_28 and k141_53_29 | -
Pentanesulfonate transport via ABC system  periplasm | ATP [cytosol] + H2O [cytosol] + Pentanesulfonate [periplasm] -> ADP [cytosol] + H+ [cytosol] + Pentanesulfonate [cytosol] + Phosphate [cytosol] | several | - | (k141_25_92 and k141_25_94 and k141_25_95) or (k141_2_5 and k141_2_6 and k141_2_7) | -

Subsystem: Transport, ABC system